Reactions with no subsystem in an organism or community that the file does not name
Subsystem of nvulgaris (SophiaSantos/DesignOptimizationMicrobialCommunities), a genome-scale metabolic model of an organism or community that the file does not name. It holds 66 reactions.

reaction | equation | compartment | EC | gene rule | PMID
R11101_C4__cytop: 2-Aminobut-2-enoate<=>2-Iminobutanoate | C17234 2-Aminobut-2-enoate ⇌ C20905 2-Iminobutanoate | CYTOPLASMIC | - | - | -
R11098_C4__cytop: 2-Iminobutanoate+H2O<=>2-Oxobutanoate+Ammonia | C20905 2-Iminobutanoate + H2O ⇌ 2obut 2-Oxobutanoate + nh4 Ammonia | CYTOPLASMIC | - | - | -
R04673_C4__cytop: 2-Oxobutanoate+2-(alpha-Hydroxyethyl)thiaminediphosphate=>(S)-2-Aceto-2-hydroxybutanoate+Thiamindiphosphate | 2obut 2-Oxobutanoate + 2ahethmpp_2-(alpha-Hydroxyethyl)thiamine diphosphate_C14H23N4O8P2S → 2ahbut (S)-2-Aceto-2-hydroxybutanoate + thmpp_Thiamin diphosphate_C12H19N4O7P2S | CYTOPLASMIC | - | - | -
R06861_C4__cytop: D-Xylulose5-phosphate+Thiamindiphosphate=>alpha,beta-Dihydroxyethyl-TPP+D-Glyceraldehyde3-phosphate | xu5p__D_D-Xylulose 5-phosphate_C5H11O8P + thmpp_Thiamin diphosphate_C12H19N4O7P2S → g3p_D-Glyceraldehyde 3-phosphate_C3H7O6P + C13378 alpha,beta-Dihydroxyethyl-TPP | CYTOPLASMIC | - | - | -
R06863_C4__cytop: Sedoheptulose7-phosphate+Thiamindiphosphate<=>alpha,beta-Dihydroxyethyl-TPP+D-Ribose5-phosphate | s7p_Sedoheptulose 7-phosphate_C7H15O10P + thmpp_Thiamin diphosphate_C12H19N4O7P2S ⇌ C00117_D-Ribose 5-phosphate_C5H11O8P + C13378 alpha,beta-Dihydroxyethyl-TPP | CYTOPLASMIC | - | - | -
R04672_C4__cytop: (S)-2-Acetolactate+Thiamindiphosphate=>2-(alpha-Hydroxyethyl)thiaminediphosphate+Pyruvate | alac S (S)-2-Acetolactate + thmpp_Thiamin diphosphate_C12H19N4O7P2S → 2ahethmpp_2-(alpha-Hydroxyethyl)thiamine diphosphate_C14H23N4O8P2S + pyr Pyruvate | CYTOPLASMIC | - | - | -
R03050_C4__cytop: 2-Acetolactate+Thiamindiphosphate<=>2-(alpha-Hydroxyethyl)thiaminediphosphate+Pyruvate | C00900 2-Acetolactate + thmpp_Thiamin diphosphate_C12H19N4O7P2S ⇌ 2ahethmpp_2-(alpha-Hydroxyethyl)thiamine diphosphate_C14H23N4O8P2S + pyr Pyruvate | CYTOPLASMIC | - | - | -
R01699_C4__cytop: Pyruvate+EnzymeN6-(lipoyl)lysine<=>[Dihydrolipoyllysine-residueacetyltransferase]S-acetyldihydrolipoyllysine+CO2 | C15972_Enzyme N6-(lipoyl)lysine_C8H14NOS2R + pyr Pyruvate ⇌ co2 CO2 + C16255_[Dihydrolipoyllysine-residue acetyltransferase] S-acetyldihydrolipoyllysine_C10H18NO2S2R | CYTOPLASMIC | - | - | -
R05861_C4__cytop: D-Alanine+H2O+Oxygen<=>Pyruvate+Ammonia+Hydrogenperoxide | ala D D-Alanine + o2 Oxygen + H2O ⇌ nh4 Ammonia + h2o2_Hydrogen peroxide_H2O2 + pyr Pyruvate | CYTOPLASMIC | - | - | -
R00276_C4__cytop: CO2+Hydrogenperoxide<=>CO+H2O+Oxygen | co2 CO2 + h2o2_Hydrogen peroxide_H2O2 ⇌ co CO CO + o2 Oxygen + H2O | CYTOPLASMIC | - | - | -
R08637_C4__cytop: 2-Aminobut-2-enoate+H2O<=>2-Oxobutanoate+Ammonia | C17234 2-Aminobut-2-enoate + H2O ⇌ 2obut 2-Oxobutanoate + nh4 Ammonia | CYTOPLASMIC | - | - | -
e_inorganicIons_C4__cytop: 0.88Orthophosphate+44.37Ammonia+0.74Sulfate+0.79Fe2+=>1e-inorganicIons | 0.79 fe2 Fe2+ + 44.37 nh4 Ammonia + 0.88 pi Orthophosphate + 0.74 so4 Sulfate → X00007 e-inorganicIons CxHxNxOxR | CYTOPLASMIC | - | - | -
e_Biomass__cytop: 0.136e-RNA+0.001e-Lipid+0.533e-Protein+0.027e-DNA+0.001e-Carbohydrate+0.001e-Cofactor+42.8H2O+0.001e-inorganicIons+42.8Orthophospohate+42.8ATP+42.8ADP=>1.0e-Biomass | 0.029 X00007 e-inorganicIons CxHxNxOxR + 0.05303 e-RNA + 0.28622 e-Carbohydrate e-Carbohydrate null + 0.09923 e-Lipid e-Lipid C22.49H42.084N0.096O4.064P0.096 + 42.8 atp ATP + 42.8 H2O + 0.00526 e-DNA e-DNA null + 0.01 e-Cofactor e-Cofactor null + 0.52548 e-Protein e-Protein null → 42.8 adp ADP + e-Biomass e-Biomass null + 42.8 pi Orthophosphate + 42.8 h H+ | CYTOPLASMIC | - | - | -
R02744_C4__cytop: sn-Glycero-3-phosphocholine+Carboxylate+H+<=>2-Acyl-sn-glycero-3-phosphocholine+H2O | Rtotal Carboxylate CO2(P1C9H16N2O6) + g3pc sn-Glycero-3-phosphocholine + h H+ ⇌ C04233 2-Acyl-sn-glycero-3-phosphocholine C9H20NO7P(P1C9H16N2O6) + H2O | CYTOPLASMIC | - | - | -
R10948_C4__cytop: ATP+HCO3-+H+<=>ADP+Carboxyphosphate | atp ATP + hco3 HCO3- + h H+ ⇌ C20969 Carboxyphosphate + adp ADP | CYTOPLASMIC | - | - | -
R10949_C4__cytop: Ammonia+Carboxyphosphate<=>Carbamate+Orthophosphate | C20969 Carboxyphosphate + nh4 Ammonia ⇌ pi Orthophosphate + cbm Carbamate | CYTOPLASMIC | - | - | -
R01309_C4__cytop: Phosphatidylcholine+2H2O+H+<=>sn-Glycero-3-phosphocholine+2Fattyacid | pchol cho Phosphatidylcholine C10H18NO8P(P2C18H32N4O12) + 2 H2O + h H+ ⇌ 2 C00162_Fatty acid_CHO2(P1C9H16N2O6) + g3pc sn-Glycero-3-phosphocholine | CYTOPLASMIC | - | - | -
R04386_C4__cytop: Acetyl-CoA+Carboxybiotin-carboxyl-carrierprotein+H+<=>Malonyl-CoA+Holo-[carboxylase] | cbtnCCP_Carboxybiotin-carboxyl-carrier protein_C18H26N5O6SR2 + accoa Acetyl-CoA + h H+ ⇌ malcoa Malonyl-CoA + btnCCP Holo-[carboxylase] | CYTOPLASMIC | - | - | -
R04385_C4__cytop: ATP+Holo-[carboxylase]+HCO3-=>ADP+Orthophosphate+Carboxybiotin-carboxyl-carrierprotein | atp ATP + hco3 HCO3- + btnCCP Holo-[carboxylase] → cbtnCCP_Carboxybiotin-carboxyl-carrier protein_C18H26N5O6SR2 + adp ADP + pi Orthophosphate | CYTOPLASMIC | - | - | -
R00538_C4__cytop: Aldehyde+NAD++H2O<=>Carboxylate+NADH+2H+ | C00071 Aldehyde CHO(P1C9H16N2O6) + nad NAD+ + H2O ⇌ nadh NADH + Rtotal Carboxylate CO2(P1C9H16N2O6) + 2 h H+ | CYTOPLASMIC | - | - | -
R04859_C4__cytop: O-Acetyl-L-serine+Thiosulfate+Thioredoxin+H+<=>L-Cysteine+Sulfite+Thioredoxindisulfide+Acetate | acser O-Acetyl-L-serine + tsul Thiosulfate + trdrd Thioredoxin + h H+ ⇌ cys L L-Cysteine + ac Acetate + trdox_Thioredoxin disulfide_C10H12N4O4S2R4 + so3 Sulfite | CYTOPLASMIC | - | - | -
R11528_C4__cytop: L-Cysteine+[Protein]-L-cysteine=>L-Alanine+[Protein]-S-sulfanyl-L-cysteine | cys L L-Cysteine + C02743 [Protein]-L-cysteine → ala L L-Alanine + C21440 [Protein]-S-sulfanyl-L-cysteine | CYTOPLASMIC | - | - | -
R11529_C4__cytop: [Enzyme]-cysteine+[Protein]-S-sulfanyl-L-cysteine=>[Enzyme]-S-sulfanylcysteine+[Protein]-L-cysteine | C15811 [Enzyme]-cysteine + C21440 [Protein]-S-sulfanyl-L-cysteine → C15812 [Enzyme]-S-sulfanylcysteine + C02743 [Protein]-L-cysteine | CYTOPLASMIC | - | - | -
R04294_C4__cytop: 2'-Deoxyribonucleosidediphosphate+Thioredoxindisulfide+H2O<=>Ribonucleosidediphosphate+Thioredoxin | C04232_2-Deoxyribonucleoside diphosphate_C5H11O9P2R + trdox_Thioredoxin disulfide_C10H12N4O4S2R4 + H2O ⇌ C03723_Ribonucleoside diphosphate_C5H11O10P2R + trdrd Thioredoxin | CYTOPLASMIC | - | - | -
R01195_C4__cytop: 2Reducedferredoxin+NADP++H+<=>2Oxidizedferredoxin+NADPH | nadp NADP+ + 2 fdxrd_Reduced ferredoxin_null + h H+ ⇌ nadph NADPH + 2 fdxox_Oxidized ferredoxin_null | CYTOPLASMIC | - | - | -
R07359_C4__cytop: NADPH+H++Quinone<=>NADP++Hydroquinone | nadph NADPH + C15602 Quinone + h H+ ⇌ hqn Hydroquinone + nadp NADP+ | CYTOPLASMIC | - | - | -
R00849_C4__cytop: sn-Glycerol3-phosphate+Quinone<=>Glyceronephosphate+Hydroquinone | glyc3p_sn-Glycerol 3-phosphate_C3H9O6P + C15602 Quinone ⇌ hqn Hydroquinone + dhap_Glycerone phosphate_C3H7O6P | CYTOPLASMIC | - | - | -
e_Cofactor_C4__cytop: 1.0E-6Glutathione+1.0E-6CoA+1.0E-6NADP+1.0E-6SAM+1.0E-6ubiquinone+1.0E-6THF+1.0E-6FMN+1.0E-6thiaminediphosphate+1.0E-6Pyridoxalphosphate+1.0E-6Riboflavin+1.0E-6heme+1.0E-6NAD+1.0E-6FAD=>1.0e-Cofactor | 0.0470588 thf Tetrahydrofolate + 0.0470588 pheme Heme + 0.07484 nadph NADPH + 0.0470588 fad FAD + 0.035294 coa CoA + 0.0470588 thmpp_Thiamin diphosphate_C12H19N4O7P2S + 0.0470588 pydx5p_Pyridoxal phosphate_C8H10NO6P + 0.0470588 amet S-Adenosyl-L-methionine + 0.0470588 fmn FMN + 0.39916 nad NAD+ + 0.0470588 gthrd Glutathione + 0.0470588 ribflv Riboflavin → e-Cofactor e-Cofactor null | CYTOPLASMIC | - | - | -
R02766_C4__cytop: (3R)-3-Hydroxyacyl-[acyl-carrierprotein]+NAD+<=>3-Oxoacyl-[acyl-carrierprotein]+NADH+H+ | nad NAD+ + 3haACP_(3R)-3-Hydroxyacyl-[acyl-carrier protein]_C3H4O2SR2 ⇌ C00685_3-Oxoacyl-[acyl-carrier protein]_C3H2O2SR2 + nadh NADH + h H+ | CYTOPLASMIC | - | - | -
R01403_C4__cytop: Acyl-[acyl-carrierprotein]+NAD+<=>trans-2,3-Dehydroacyl-[acyl-carrierprotein]+NADH+H+ | nad NAD+ + C00173_Acyl-[acyl-carrier protein]_C3H4OS(P2C18H32N4O12) ⇌ C00693_trans-2,3-Dehydroacyl-[acyl-carrier protein]_C3H2OSR2 + nadh NADH + h H+ | CYTOPLASMIC | - | - | -
R11312_C4__cytop: 4-Amino-5-hydroxymethyl-2-methylpyrimidinediphosphate+2-[(2R,5Z)-2-Carboxy-4-methylthiazol-5(2H)-ylidene]ethylphosphate+H+=>Diphosphate+Thiaminmonophosphate+CO2 | 2mahmp_4-Amino-5-hydroxymethyl-2-methylpyrimidine diphosphate_C6H11N3O7P2 + C20246_2-[(2R,5Z)-2-Carboxy-4-methylthiazol-5(2H)-ylidene]ethyl phosphate_C7H10NO6PS + h H+ → ppi Diphosphate + thmmp_Thiamin monophosphate_C12H18N4O4PS + co2 CO2 | CYTOPLASMIC | - | - | -
R01158_C4__cytop: L-Histidinol+2NAD++H2O<=>L-Histidine+2NADH+2H+ | histd L-Histidinol + 2 nad NAD+ + H2O ⇌ his L L-Histidine + 2 nadh NADH + 2 h H+ | CYTOPLASMIC | - | - | -
R11099_C4__cytop: 2-Iminopropanoate+H2O<=>Pyruvate+Ammonia | H2O + C20904 2-Iminopropanoate ⇌ nh4 Ammonia + pyr Pyruvate | CYTOPLASMIC | - | - | -
R10245_C4__cytop: Iminoglycine+H2O<=>Glyoxylate+Ammonia | dhgly Iminoglycine + H2O ⇌ glx Glyoxylate + nh4 Ammonia | CYTOPLASMIC | - | - | -
R00572_C4__cytop: CTP+Pyruvate<=>CDP+Phosphoenolpyruvate | ctp CTP + pyr Pyruvate ⇌ pep Phosphoenolpyruvate + cdp CDP | CYTOPLASMIC | - | - | -
R00724_C4__cytop: IDP+Phosphoenolpyruvate=>ITP+Pyruvate | pep Phosphoenolpyruvate + idp IDP → itp ITP + pyr Pyruvate | CYTOPLASMIC | - | - | -
R00770_C4__cytop: ITP+D-Fructose6-phosphate=>IDP+D-Fructose1,6-bisphosphate | itp ITP + C00085_D-Fructose 6-phosphate_C6H13O9P → fdp_D-Fructose 1,6-bisphosphate_C6H14O12P2 + idp IDP | CYTOPLASMIC | - | - | -
R00659_C4__cytop: UDP+Phosphoenolpyruvate=>UTP+Pyruvate | udp UDP + pep Phosphoenolpyruvate → utp UTP + pyr Pyruvate | CYTOPLASMIC | - | - | -
R00769_C4__cytop: UTP+D-Fructose6-phosphate=>UDP+D-Fructose1,6-bisphosphate | utp UTP + C00085_D-Fructose 6-phosphate_C6H13O9P → udp UDP + fdp_D-Fructose 1,6-bisphosphate_C6H14O12P2 | CYTOPLASMIC | - | - | -
e_RNA_C4__cytop: 0.46540908213075377CTP+0.39752966938035306UTP+0.49334855425069024ATP+0.6354542436632743GTP=>3.088573676864704e-RNA+3.088573676864705PPI | 0.465409 ctp CTP + 0.39753 utp UTP + 0.635454 gtp GTP + 0.493349 atp ATP → 3.08857 ppi Diphosphate + 3.08857 e-RNA | CYTOPLASMIC | - | - | -
Murein_4p_4p_synthesis_C4__cytop: 2uaagmda+2H2O=>1Murein4p-4p+2dtpcudcpp+2D-Alanine+4H+ | 2 uaagmda Undecaprenyl-diphospho-N-acetylmuramoyl-(N-acetylglucosamine)-L-alanyl-D-glutamyl-meso-2,6-diaminopimeloyl-D-alanyl-D-alanine + 2 H2O → ala D D-Alanine + X00002_Murein 4p-4p_C74H114N14O40 + 2 dtpcudcpp_di-trans,poly-cis-Undecaprenyl diphosphate_C55H92O7P2 + 4 h H+ | CYTOPLASMIC | - | - | -
e_Carbohydrates_C4__cytop: 0.65023Amylose+0.192541Murein4p-4p+0.0240676Murein4px-4px-4p+0.021661Murien3px-4p+0.194947Murein4px-4p+0.048135Murein3p-3p=>1e-Carbohydate | 0.65023 C00718 Amylose (C6H10O5)n + 0.048135 X00006_Murein 3p-3p_C68H104N12O38 + 0.192541 X00002_Murein 4p-4p_C74H114N14O40 + 0.0240676 X00003_Murein 4px-4px-4_C111H167N21O58 + 0.021661 X00004_Murein 3px4p_C71H112N14O39 + 0.194947 X00005_Murein 4px-4p_C74H112N14O39 → e-Carbohydrate e-Carbohydrate null | CYTOPLASMIC | - | - | -
R00771_C4__cytop: D-Glucose6-phosphate<=>D-Fructose6-phosphate | g6p_D-Glucose 6-phosphate_C6H13O9P ⇌ C00085_D-Fructose 6-phosphate_C6H13O9P | CYTOPLASMIC | - | - | -
R00767_C4__cytop: CTP+D-Fructose6-phosphate=>CDP+D-Fructose1,6-bisphosphate | ctp CTP + C00085_D-Fructose 6-phosphate_C6H13O9P → fdp_D-Fructose 1,6-bisphosphate_C6H14O12P2 + cdp CDP | CYTOPLASMIC | - | - | -
Murein_4px_4p_synthesis_C4__cytop: 2uaagmda+1H2O=>1Murein4px-4p+2dtpcudcpp+2D-Alanine+4H+ | 2 uaagmda Undecaprenyl-diphospho-N-acetylmuramoyl-(N-acetylglucosamine)-L-alanyl-D-glutamyl-meso-2,6-diaminopimeloyl-D-alanyl-D-alanine + H2O → 2 ala D D-Alanine + X00005_Murein 4px-4p_C74H112N14O39 + 2 dtpcudcpp_di-trans,poly-cis-Undecaprenyl diphosphate_C55H92O7P2 + 4 h H+ | CYTOPLASMIC | - | - | -
R10209_C4__cytop: tRNAguanine+7-Aminomethyl-7-carbaguanine<=>tRNA7-aminomethyl-7-carbaguanine+Guanine | C01977_tRNA guanine_C10H14N5O8P(C5H8O6PR)n(C5H8O6PR)n + preq1 7-Aminomethyl-7-carbaguanine ⇌ gua Guanine + C20446_tRNA 7-aminomethyl-7-carbaguanine_C12H18N5O8P(C5H8O6PR)n(C5H8O6PR)n | CYTOPLASMIC | - | - | -
R00600_C4__cytop: S-Adenosyl-L-methionine+tRNAguanine<=>S-Adenosyl-L-homocysteine+tRNAcontainingN7-methylguanine | amet S-Adenosyl-L-methionine + C01977_tRNA guanine_C10H14N5O8P(C5H8O6PR)n(C5H8O6PR)n ⇌ C20446_tRNA 7-aminomethyl-7-carbaguanine_C12H18N5O8P(C5H8O6PR)n(C5H8O6PR)n + ahcys S-Adenosyl-L-homocysteine | CYTOPLASMIC | - | - | -
R10647_C4__cytop: 2-Thio-N6-dimethylallyladenineintRNA+S-Adenosyl-L-methionine<=>2-Methylthio-N6-dimethylallyladenineintRNA+S-Adenosyl-L-homocysteine | C20755_2-Thio-N6-dimethylallyladenine in tRNA_C15H22N5O7PS(C5H8O6PR)n(C5H8O6PR)n + amet S-Adenosyl-L-methionine ⇌ C20753_2-Methylthio-N6-dimethylallyladenine in tRNA_C16H24N5O7PS(C5H8O6PR)n(C5H8O6PR)n + ahcys S-Adenosyl-L-homocysteine | CYTOPLASMIC | - | - | -
R10645_C4__cytop: tRNAcontaining6-isopentenyladenosine+Sulfurdonor+2S-Adenosyl-L-methionine<=>2-Methylthio-N6-dimethylallyladenineintRNA+S-Adenosyl-L-homocysteine+L-Methionine+5'-Deoxyadenosine | C17023_Sulfur donor_H2S + 2 amet S-Adenosyl-L-methionine + C04432_tRNA containing 6-isopentenyladenosine_C15H22N5O7P(C5H8O6PR)n(C5H8O6PR)n ⇌ met L L-Methionine + dad 5 5-Deoxyadenosine + C20753_2-Methylthio-N6-dimethylallyladenine in tRNA_C16H24N5O7PS(C5H8O6PR)n(C5H8O6PR)n + ahcys S-Adenosyl-L-homocysteine | CYTOPLASMIC | - | - | -
R02623_C4__cytop: S-Adenosyl-L-methionine+Proteinglutamate<=>S-Adenosyl-L-homocysteine+Proteinglutamatemethylester | C00614_Protein glutamate_C6H8N2O4R2 + amet S-Adenosyl-L-methionine ⇌ C04142_Protein glutamate methyl ester_C7H10N2O4R2 + ahcys S-Adenosyl-L-homocysteine | CYTOPLASMIC | - | - | -
R02624_C4__cytop: Proteinglutamatemethylester+H2O<=>Proteinglutamate+Methanol | C04142_Protein glutamate methyl ester_C7H10N2O4R2 + H2O ⇌ C00614_Protein glutamate_C6H8N2O4R2 + meoh Methanol | CYTOPLASMIC | - | - | -
R10646_C4__cytop: tRNAcontaining6-isopentenyladenosine+Sulfurdonor+S-Adenosyl-L-methionine<=>2-Thio-N6-dimethylallyladenineintRNA+L-Methionine+5'-Deoxyadenosine | C17023_Sulfur donor_H2S + amet S-Adenosyl-L-methionine + C04432_tRNA containing 6-isopentenyladenosine_C15H22N5O7P(C5H8O6PR)n(C5H8O6PR)n ⇌ met L L-Methionine + dad 5 5-Deoxyadenosine + C20755_2-Thio-N6-dimethylallyladenine in tRNA_C15H22N5O7PS(C5H8O6PR)n(C5H8O6PR)n | CYTOPLASMIC | - | - | -
Murein_3px_4p_synthesis_C4__cytop: 2uaagmda+1H2O=>1Murein4p-4p+2dtpcudcpp+1D-Alanine+1D-Alanyl-D-Alanine+4H+ | 2 uaagmda Undecaprenyl-diphospho-N-acetylmuramoyl-(N-acetylglucosamine)-L-alanyl-D-glutamyl-meso-2,6-diaminopimeloyl-D-alanyl-D-alanine + H2O → ala D D-Alanine + X00004_Murein 3px4p_C71H112N14O39 + 2 dtpcudcpp_di-trans,poly-cis-Undecaprenyl diphosphate_C55H92O7P2 + 4 h H+ + alaala D-Alanyl-D-alanine | CYTOPLASMIC | - | - | -
R11100_C4__cytop: Dehydroalanine<=>2-Iminopropanoate | 2amac Dehydroalanine ⇌ C20904 2-Iminopropanoate | CYTOPLASMIC | - | - | -
R01700_C4__cytop: 2-Oxoglutarate+EnzymeN6-(lipoyl)lysine<=>[Dihydrolipoyllysine-residuesuccinyltransferase]S-succinyldihydrolipoyllysine+CO2 | C15972_Enzyme N6-(lipoyl)lysine_C8H14NOS2R + akg 2-Oxoglutarate ⇌ co2 CO2 + C16254_[Dihydrolipoyllysine-residue succinyltransferase] S-succinyldihydrolipoyllysine_C12H20NO4S2R | CYTOPLASMIC | - | - | -
ATP_maintenance_C4__cytop: ATP+H+=>ADP+Orthophosphate | atp ATP + H2O → adp ADP + pi Orthophosphate | CYTOPLASMIC | - | - | -
Murein_3p_3p_synthesis_C4__cytop: 2uaagmda+3H2O=>1Murein4p-4p+2dtpcudcpp+2D-Alanine+1D-Alanyl-D-Alanine+4H+ | 2 uaagmda Undecaprenyl-diphospho-N-acetylmuramoyl-(N-acetylglucosamine)-L-alanyl-D-glutamyl-meso-2,6-diaminopimeloyl-D-alanyl-D-alanine + 3 H2O → 2 ala D D-Alanine + X00006_Murein 3p-3p_C68H104N12O38 + 2 dtpcudcpp_di-trans,poly-cis-Undecaprenyl diphosphate_C55H92O7P2 + 4 h H+ + alaala D-Alanyl-D-alanine | CYTOPLASMIC | - | - | -
Murein_4px_4px_4_synthesis_C4__cytop: 3uaagmda+1H2O=>1Murein4px-4px-4+3dtpcudcpp+3D-Alanine+6H+ | 3 uaagmda Undecaprenyl-diphospho-N-acetylmuramoyl-(N-acetylglucosamine)-L-alanyl-D-glutamyl-meso-2,6-diaminopimeloyl-D-alanyl-D-alanine + H2O → 3 ala D D-Alanine + X00003_Murein 4px-4px-4_C111H167N21O58 + 3 dtpcudcpp_di-trans,poly-cis-Undecaprenyl diphosphate_C55H92O7P2 + 6 h H+ | CYTOPLASMIC | - | - | -
R01515_C4__cytop: 3-Phospho-D-glyceroylphosphate+H2O=>3-Phospho-D-glycerate+Orthophosphate | 13dpg_3-Phospho-D-glyceroyl phosphate_C3H8O10P2 + H2O → pi Orthophosphate + 3pg 3-Phospho-D-glycerate | CYTOPLASMIC | - | - | -
R01324_C4__cytop: Citrate<=>Isocitrate | cit Citrate ⇌ icit Isocitrate | CYTOPLASMIC | - | - | -
R02744_C8_e: sn-Glycero-3-phosphocholine+Carboxylate+H+<=>2-Acyl-sn-glycero-3-phosphocholine+H2O | g3pc sn-Glycero-3-phosphocholine + Rtotal Carboxylate CO2(P1C9H16N2O6) + h H+ ⇌ C04233 2-Acyl-sn-glycero-3-phosphocholine C9H20NO7P(P1C9H16N2O6) + H2O | extracellular | - | - | -
e_Protein_C4__cytop: 0.5619563874198171Glycyl-tRNA(Gly)+0.4308596450770465L-Isoleucyl-tRNA(Ile)+0.30458299783829756L-Phenylalanyl-tRNA(Phe)+0.10637103295025811L-Tryptophanyl-tRNA(Trp)+0.4409013196970108L-Glutamyl-tRNA(Glu)+0.4001430135805085L-Prolyl-tRNA(Pro)+0.3021435035326868L-Lysyl-tRNA+0.2596647270651499Glutaminyl-tRNA+0.7697364777316117L-Leucyl-tRNA+0.16887259682199046L-Histidyl-tRNA(His)+0.1931481353997115L-Methionyl-tRNA+0.18062055558423168L-Tyrosyl-tRNA(Tyr)+0.44420771539883486L-Seryl-tRNA(Ser)+0.2288125410250172L-Asparaginyl-tRNA(Asn)+0.4230719792240091L-Threonyl-tRNA(Thr)+0.6104042674876792L-Arginyl-tRNA(Arg)+0.8733844916579447L-Alanyl-tRNA+0.45775520224917954L-Aspartyl-tRNA(Asp)+0.5728419374454813L-Valyl-tRNA(Val)+0.06602240557082562L-Cysteinyl-tRNA(Cys)=>0.5619563874198171tRNA(Gly)+0.7697364777316117tRNA(Leu)+0.2596647270651499tRNA(Gln)+0.4409013196970108tRNA(Glu)+0.1931481353997115tRNA(Met)+0.16887259682199046tRNA(His)+0.4001430135805085tRNA(Pro)+0.06602240557082562tRNA(Cys)+0.5728419374454813tRNA(Val)+0.8733844916579447tRNA(ala)+0.44420771539883486tRNA(Ser)+0.10637103295025811tRNA(Trp)+0.18062055558423168tRNA(Tyr)+0.3021435035326868tRNA(Lys)+0.4230719792240091tRNA(Thr)+0.4308596450770465tRNA(Ile)+0.2288125410250172tRNA(Asn)+9.177518789416863e-Protein+0.30458299783829756tRNA(Phe)+0.45775520224917954tRNA(Asp)+0.6104042674876792tRNA(Arg) | 0.302144 lystrna L-Lysyl-tRNA C16H29N2O11PR2(C5H8O6PR)n + 0.168873 histrna L-Histidyl-tRNA(His) C16H24N3O11PR2(C5H8O6PR)n + 0.457755 asptrna L-Aspartyl-tRNA(Asp) C14H22NO13PR2(C5H8O6PR)n + 0.43086 iletrna L-Isoleucyl-tRNA(Ile) C21H32N6O11PR(C5H8O6PR)n + 0.440901 glutrna L-Glutamyl-tRNA(Glu) C20H28N6O13PR(C5H8O6PR)n + 0.610404 argtrna L-Arginyl-tRNA(Arg) C21H33N9O11PR(C5H8O6PR)n + 0.0660224 cystrna L-Cysteinyl-tRNA(Cys) C18H26N6O11PSR(C5H8O6PR)n + 0.769736 leutrna L-Leucyl-tRNA C21H32N6O11PR(C5H8O6PR)n + 0.180621 tyrtrna L-Tyrosyl-tRNA(Tyr) C24H30N6O12PR(C5H8O6PR)n + 0.106371 trptrna L-Tryptophanyl-tRNA(Trp) C26H31N7O11PR(C5H8O6PR)n + 0.304583 phetrna L-Phenylalanyl-tRNA(Phe) C19H26NO11PR2(C5H8O6PR)n + 0.193148 mettrna L-Methionyl-tRNA C20H30N6O11PSR(C5H8O6PR)n + 0.259665 glntrna Glutaminyl-tRNA C20H29N7O12PR(C5H8O6PR)n + 0.873384 C00886 L-Alanyl-tRNA C13H22NO11PR2(C5H8O6PR)n + 0.228813 asntrna L-Asparaginyl-tRNA(Asn) C14H23N2O12PR2(C5H8O6PR)n + 0.561956 glytrna Glycyl-tRNA(Gly) C12H20NO11PR2(C5H8O6PR)n + 0.572842 valtrna L-Valyl-tRNA(Val) C20H30N6O11PR(C5H8O6PR)n + 0.400143 protrna L-Prolyl-tRNA(Pro) C15H24NO11PR2(C5H8O6PR)n + 0.444208 sertrna L-Seryl-tRNA(Ser) C13H22NO12PR2(C5H8O6PR)n + 0.423072 thrtrna L-Threonyl-tRNA(Thr) C14H24NO12PR2(C5H8O6PR)n → 0.444208 trnaser tRNA(Ser) null + 0.457755 trnaasp tRNA(Asp) null + 0.302144 trnalys tRNA(Lys) null + 0.193148 trnamet tRNA(Met) null + 0.228813 trnaasn tRNA(Asn) null + 0.0660224 trnacys tRNA(Cys) null + 0.572842 trnaval tRNA(Val) null + 0.106371 trnatrp tRNA(Trp) null + 0.423072 trnathr tRNA(Thr) null + 0.561956 trnagly tRNA(Gly) null + 0.168873 trnahis tRNA(His) null + 0.873384 trnaala tRNA(Ala) null + 0.400143 trnapro tRNA(Pro) null + 0.180621 trnatyr tRNA(Tyr) null + 0.440901 trnaglu tRNA(Glu) null + 0.610404 trnaarg tRNA(Arg) null + 0.304583 trnaphe tRNA(Phe) null + 0.769736 trnaleu tRNA(Leu) null + 0.43086 trnaile tRNA(Ile) null + 0.259665 trnagln tRNA(Gln) null + 9.17752 e-Protein e-Protein null | CYTOPLASMIC | - | - | -
R00138_C4__cytop: Triphosphate+H2O=>Diphosphate+Orthophosphate | H2O + pppi Triphosphate → ppi Diphosphate + pi Orthophosphate | CYTOPLASMIC | - | - | -
R00188_C4__cytop: Adenosine3',5'-bisphosphate+H2O=>AMP+Orthophosphate | pap_Adenosine 3,5-bisphosphate_C10H15N5O10P2 + H2O → amp AMP + pi Orthophosphate | CYTOPLASMIC | - | - | -
e_Lipid_C4__cytop: 0.01(9Z)-Hexadecenoicacid+0.04Lactobacillicacid+0.814(9Z)-Octadecenoicacid+0.007Octadecanoicacid+0.121Hexadecanoicacid=>1.0e-Lipid | 0.814 ocdcea_(9Z)-Octadecenoic acid_C18H34O2 + 0.01 C08362_(9Z)-Hexadecenoic acid_C16H30O2 + 0.121 hdca_Hexadecanoic acid_C16H32O2 + 0.007 ocdca_Octadecanoic acid_C18H36O2 + 0.048 X08737_heptosyl-Kdo2-lipid A_C117H208N2O45P2 → e-Lipid e-Lipid C22.49H42.084N0.096O4.064P0.096 | CYTOPLASMIC | - | - | -
e_DNA_C4__cytop: 0.6316614636453054dCTP+0.4041466604008662dATP+0.3838595922054254dTTP+0.6335423813022552dGTP=>3.2387037012760254PPI+3.238703701276026e-DNA | 0.633542 dgtp dGTP + 0.38386 dttp dTTP + 0.631661 dctp dCTP + 0.404147 datp dATP → 3.2387 ppi Diphosphate + 3.2387 e-DNA e-DNA null | CYTOPLASMIC | - | - | -